One subsystem of Generated by homology with MetaCyc database (JunGeng/Microbiota-D3), a genome-scale metabolic model of Megasphaera elsdenii: 8 reactions and 8 genes.

1. glutamate racemase, EC 5.1.1.3
   L-glutamate <-> D-glutamate  (system)
   Genes: WP_014016731.1

2. UDP-N-acetylmuramoylalanine--D-glutamate ligase;UDP-N-acetylmuramoyl-L-alaninemdashD-glutamate ligase, EC 6.3.2.9
   ATP + UDP-N-acetyl-alpha-D-muramoyl-L-alanine + D-glutamate -> ADP + H+ + phosphate + UDP-N-acetyl-alpha-D-muramoyl-L-alanyl-D-glutamate  (system)
   Genes: WP_014016122.1

3. UDP-N-acetylmuramoyl-L-alanyl-D-glutamate--L-lysine ligase;UDP-N-acetylmuramoyl-L-alanyl-D-glutamate--lysine ligase, EC 6.3.2.7
   ATP + L-lysine + UDP-N-acetyl-alpha-D-muramoyl-L-alanyl-D-glutamate -> ADP + UDP-N-acetyl-alpha-D-muramoyl-L-alanyl-gamma-D-glutamyl-L-lysine + H+ + phosphate  (system)
   Genes: WP_014016119.1

4. UDP-N-acetylmuramoyl-tripeptide--D-alanyl-D-alanine ligase, EC 6.3.2.10
   ATP + UDP-N-acetyl-alpha-D-muramoyl-L-alanyl-gamma-D-glutamyl-L-lysine + D-alanyl-D-alanine -> ADP + UDP-N-acetyl-alpha-D-muramoyl-L-alanyl-gamma-D-glutamyl-L-lysyl-D-alanyl-D-alanine + H+ + phosphate  (system)
   Genes: WP_036203748.1

5. D-alanine-D-alanine ligase;D-alaninemdashD-alanine ligase;D-alanine--D-alanine ligase;D-alanine:D-alanine ligase, EC 6.3.2.4
   ATP + 2 D-alanine -> ADP + D-alanyl-D-alanine + H+ + phosphate  (system)
   Genes: WP_014016125.1

6. UDP-N-acetylglucosamine 1-carboxyvinyltransferase;UDP-N-acetylglucosamine enolpyruvyl transferase, EC 2.5.1.7
   phosphoenolpyruvate + UDP-N-acetyl-alpha-D-glucosamine -> phosphate + UDP-N-acetyl-alpha-D-glucosamine-enolpyruvate  (system)
   Genes: WP_014015864.1

7. UDP-N-acetylenolpyruvylglucosamine reductase;UDP-N-acetylenolpyruvoylglucosamine reductase, EC 1.3.1.98
   NADPH + H+ + UDP-N-acetyl-alpha-D-glucosamine-enolpyruvate -> NADP+ + UDP-N-acetyl-alpha-D-muramate  (system)
   Genes: WP_014016446.1

8. UDP-N-acetylmuramatemdashL-alanine ligase;UDP-N-acetylmuramate--L-alanine ligase;UDP-N-acetylmuramoyl--L-alanine ligase, EC 6.3.2.8
   ATP + L-alanine + UDP-N-acetyl-alpha-D-muramate -> ADP + UDP-N-acetyl-alpha-D-muramoyl-L-alanine + H+ + phosphate  (system)
   Genes: WP_054336326.1

Subsystem: UDP-N-acetylmuramoyl-pentapeptide biosynthesis II (lysine-containing)